A KEGG organism pathway
Organism: Staphylococcus pseudintermedius ED99 (Prokaryotes > Bacteria > Bacilli > Staphylococcus) (part 1 of 2)
Projected from a reference pathway through KEGG orthologs, so not all of it need apply to this organism.

## Reaction sequence 1
Step 1: GTP => 2,5-Diamino-6-(5-phospho-D-ribosylamino)pyrimidin-4(3H)-one. GTP + 4 H2O <=> Formate + 2,5-Diamino-6-(5-phospho-D-ribosylamino)pyrimidin-4(3H)-one + 2 Orthophosphate (R00425, EC 3.5.4.25). Catalysed by 3,4-dihydroxy 2-butanone 4-phosphate synthase / GTP cyclohydrolase II: ribA (SPSE_1024).
Step 2: 2,5-Diamino-6-(5-phospho-D-ribosylamino)pyrimidin-4(3H)-one => 5-Amino-6-(5'-phosphoribosylamino)uracil. 2,5-Diamino-6-(5-phospho-D-ribosylamino)pyrimidin-4(3H)-one + H2O <=> 5-Amino-6-(5'-phosphoribosylamino)uracil + Ammonia (R03459, EC 3.5.4.26). Catalysed by diaminohydroxyphosphoribosylaminopyrimidine deaminase / 5-amino-6-(5-phosphoribosylamino)uracil reductase: ribD (SPSE_1022).
Step 3: 5-Amino-6-(5'-phosphoribosylamino)uracil => 5-Amino-6-(5'-phospho-D-ribitylamino)uracil. 5-Amino-6-(5'-phospho-D-ribitylamino)uracil + NADP+ <=> 5-Amino-6-(5'-phosphoribosylamino)uracil + NADPH + H+ (R03458, EC 1.1.1.193). Catalysed by diaminohydroxyphosphoribosylaminopyrimidine deaminase / 5-amino-6-(5-phosphoribosylamino)uracil reductase: ribD.
Step 4: 5-Amino-6-(5'-phospho-D-ribitylamino)uracil => 5-Amino-6-(1-D-ribitylamino)uracil. 5-Amino-6-(5'-phospho-D-ribitylamino)uracil + H2O <=> 5-Amino-6-(1-D-ribitylamino)uracil + Orthophosphate (R07280, EC 3.1.3.104). Catalysed by 5-amino-6-(5-phospho-D-ribitylamino)uracil phosphatase: SPSE_1864.
Step 5: New starting compound: D-Ribulose 5-phosphate => L-3,4-Dihydroxybutan-2-one 4-phosphate. D-Ribulose 5-phosphate <=> L-3,4-Dihydroxybutan-2-one 4-phosphate + Formate (R07281, EC 4.1.99.12). Catalysed by 3,4-dihydroxy 2-butanone 4-phosphate synthase / GTP cyclohydrolase II: ribA.
Step 6: 5-Amino-6-(1-D-ribitylamino)uracil + L-3,4-Dihydroxybutan-2-one 4-phosphate => 6,7-Dimethyl-8-(D-ribityl)lumazine. 5-Amino-6-(1-D-ribitylamino)uracil + L-3,4-Dihydroxybutan-2-one 4-phosphate <=> 6,7-Dimethyl-8-(D-ribityl)lumazine + 2 H2O + Orthophosphate (R04457, EC 2.5.1.78). Catalysed by 6,7-dimethyl-8-ribityllumazine synthase: ribH (SPSE_1025).
Step 7: 6,7-Dimethyl-8-(D-ribityl)lumazine => Riboflavin. 2 6,7-Dimethyl-8-(D-ribityl)lumazine <=> Riboflavin + 5-Amino-6-(1-D-ribitylamino)uracil (R00066, EC 2.5.1.9). Catalysed by riboflavin synthase: ribE (SPSE_1023).
Step 8: Riboflavin => FMN. ATP + Riboflavin <=> ADP + FMN (R00549, EC 2.7.1.26). Catalysed by riboflavin kinase / FMN adenylyltransferase: ribF (SPSE_1507).
Step 9: FMN => FAD. ATP + FMN <=> Diphosphate + FAD (R00161, EC 2.7.7.2). Catalysed by riboflavin kinase / FMN adenylyltransferase: ribF.

## Reaction sequence 2
Step 1: Chorismate <=> Isochorismate (R01717, EC 5.4.4.2). Catalysed by menaquinone-specific isochorismate synthase: menF (SPSE_1769).
Step 2: Isochorismate => 2-Succinyl-5-enolpyruvyl-6-hydroxy-3-cyclohexene-1-carboxylate. Isochorismate + 2-Oxoglutarate <=> 2-Succinyl-5-enolpyruvyl-6-hydroxy-3-cyclohexene-1-carboxylate + CO2 (R08165, EC 2.2.1.9). Catalysed by 2-succinyl-5-enolpyruvyl-6-hydroxy-3-cyclohexene-1-carboxylate synthase: menD (SPSE_1768).
Step 3: 2-Succinyl-5-enolpyruvyl-6-hydroxy-3-cyclohexene-1-carboxylate => (1R,6R)-6-Hydroxy-2-succinylcyclohexa-2,4-diene-1-carboxylate. 2-Succinyl-5-enolpyruvyl-6-hydroxy-3-cyclohexene-1-carboxylate <=> (1R,6R)-6-Hydroxy-2-succinylcyclohexa-2,4-diene-1-carboxylate + Pyruvate (R08166, EC 4.2.99.20). Catalysed by 2-succinyl-6-hydroxy-2,4-cyclohexadiene-1-carboxylate synthase: SPSE_1767.
Step 4: (1R,6R)-6-Hydroxy-2-succinylcyclohexa-2,4-diene-1-carboxylate => 2-Succinylbenzoate. 2-Succinylbenzoate + H2O <=> (1R,6R)-6-Hydroxy-2-succinylcyclohexa-2,4-diene-1-carboxylate (R04031, EC 4.2.1.113). Catalysed by o-succinylbenzoate synthase: menC (SPSE_1002).
Step 5: 2-Succinylbenzoate => 2-Succinylbenzoyl-CoA. ATP + 2-Succinylbenzoate + CoA <=> AMP + Diphosphate + 2-Succinylbenzoyl-CoA (R04030, EC 6.2.1.26). Catalysed by o-succinylbenzoate---CoA ligase: menE (SPSE_1001).
Step 6: 2-Succinylbenzoyl-CoA => 1,4-Dihydroxy-2-naphthoyl-CoA. 2-Succinylbenzoyl-CoA <=> 1,4-Dihydroxy-2-naphthoyl-CoA + H2O (R07263, EC 4.1.3.36). Catalysed by naphthoate synthase: menB (SPSE_1766).
Step 7: 1,4-Dihydroxy-2-naphthoyl-CoA => 1,4-Dihydroxy-2-naphthoate. 1,4-Dihydroxy-2-naphthoyl-CoA + H2O <=> 1,4-Dihydroxy-2-naphthoate + CoA (R07262, EC 3.1.2.28). Catalysed by 1,4-dihydroxy-2-naphthoyl-CoA hydrolase: SPSE_1895.
Step 8: 1,4-Dihydroxy-2-naphthoate + all-trans-Polyprenyl diphosphate => Demethylmenaquinol. all-trans-Polyprenyl diphosphate + 1,4-Dihydroxy-2-naphthoate <=> Demethylmenaquinol + Diphosphate + CO2 (R10757, EC 2.5.1.74). Catalysed by 1,4-dihydroxy-2-naphthoate polyprenyltransferase: menA (SPSE_1770).
Step 9: Demethylmenaquinol => Menaquinol. Demethylmenaquinol + S-Adenosyl-L-methionine <=> Menaquinol + S-Adenosyl-L-homocysteine (R09736, EC 2.1.1.163). Catalysed by demethylmenaquinone methyltransferase / 2-methoxy-6-polyprenyl-1,4-benzoquinol methylase: ubiE (SPSE_1324).

## Reaction sequence 3
Step 1: L-Glutamyl-tRNA(Glu) => (S)-4-Amino-5-oxopentanoate. L-Glutamyl-tRNA(Glu) + NADPH + H+ <=> (S)-4-Amino-5-oxopentanoate + tRNA(Glu) + NADP+ (R04109, EC 1.2.1.70). Catalysed by glutamyl-tRNA reductase: hemA (SPSE_1130).
Step 2: (S)-4-Amino-5-oxopentanoate => 5-Aminolevulinate. 5-Aminolevulinate <=> (S)-4-Amino-5-oxopentanoate (R02272, EC 5.4.3.8). Catalysed by glutamate-1-semialdehyde 2,1-aminomutase: hemL2 (SPSE_0893), hemL1 (SPSE_1135).
Step 3: 5-Aminolevulinate => Porphobilinogen. 2 5-Aminolevulinate <=> Porphobilinogen + 2 H2O (R00036, EC 4.2.1.24). Catalysed by porphobilinogen synthase: hemB (SPSE_1134).
Step 4: Porphobilinogen => Hydroxymethylbilane. 4 Porphobilinogen + H2O <=> Hydroxymethylbilane + 4 Ammonia (R00084, EC 2.5.1.61). Catalysed by hydroxymethylbilane synthase: hemC (SPSE_1132).
Step 5: Hydroxymethylbilane => Uroporphyrinogen III. Hydroxymethylbilane <=> Uroporphyrinogen III + H2O (R03165, EC 4.2.1.75). Catalysed by uroporphyrinogen-III synthase: hemD (SPSE_1133).
Step 6: Uroporphyrinogen III => Coproporphyrinogen III. Uroporphyrinogen III <=> Coproporphyrinogen III + 4 CO2 (R03197, EC 4.1.1.37). Catalysed by uroporphyrinogen decarboxylase: hemE (SPSE_0972).
Step 7: Coproporphyrinogen III => Coproporphyrin III. Coproporphyrinogen III + 3 Oxygen <=> Coproporphyrin III + 3 Hydrogen peroxide (R04178, EC 1.3.3.15). Catalysed by protoporphyrinogen/coproporphyrinogen III oxidase: hemG (SPSE_0974).
Step 8: Coproporphyrin III => Fe-coproporphyrin III. Fe-coproporphyrin III + 2 H+ <=> Coproporphyrin III + Fe2+ (R11329, EC 4.99.1.9). Catalysed by protoporphyrin/coproporphyrin ferrochelatase: hemH (SPSE_0973).
Step 9: Fe-coproporphyrin III => Heme. Fe-coproporphyrin III + 2 Hydrogen peroxide <=> Heme + 2 CO2 + 4 H2O (R11522, EC 1.3.98.5). Catalysed by hydrogen peroxide-dependent heme synthase: SPSE_2174.

## Reaction sequence 4 (genes listed for only part of it)
Step 1: GTP => Formamidopyrimidine nucleoside triphosphate. GTP + H2O <=> Formamidopyrimidine nucleoside triphosphate (R00428, EC 3.5.4.16). Catalysed by GTP cyclohydrolase IB: SPSE_2220.
Step 2: Formamidopyrimidine nucleoside triphosphate => 2,5-Diaminopyrimidine nucleoside triphosphate. Formamidopyrimidine nucleoside triphosphate + H2O <=> 2,5-Diaminopyrimidine nucleoside triphosphate + Formate (R05046, EC 3.5.4.16). Catalysed by GTP cyclohydrolase IB: SPSE_2220.
Step 3: 2,5-Diaminopyrimidine nucleoside triphosphate <=> 2,5-Diamino-6-(5'-triphosphoryl-3',4'-trihydroxy-2'-oxopentyl)-amino-4-oxopyrimidine (R05048, EC 3.5.4.16). Catalysed by GTP cyclohydrolase IB: SPSE_2220.
Step 4: 2,5-Diamino-6-(5'-triphosphoryl-3',4'-trihydroxy-2'-oxopentyl)-amino-4-oxopyrimidine => 7,8-Dihydroneopterin 3'-triphosphate. 7,8-Dihydroneopterin 3'-triphosphate + H2O <=> 2,5-Diamino-6-(5'-triphosphoryl-3',4'-trihydroxy-2'-oxopentyl)-amino-4-oxopyrimidine (R04639, EC 3.5.4.16). Catalysed by GTP cyclohydrolase IB: SPSE_2220.
Step 5: 7,8-Dihydroneopterin 3'-triphosphate => Dihydroneopterin phosphate. Reaction R04638. No gene is listed for this step.
Step 6: Dihydroneopterin phosphate => 7,8-Dihydroneopterin. Reaction R04621. No gene is listed for this step.
* Alternative to steps 5-6: 7,8-Dihydroneopterin 3'-triphosphate => 7,8-Dihydroneopterin. 7,8-Dihydroneopterin 3'-triphosphate + 3 H2O <=> 7,8-Dihydroneopterin + 3 Orthophosphate (R04620, EC 3.1.3.1). Catalysed by alkaline phosphatase: phoB (SPSE_0233).
Step 7: 7,8-Dihydroneopterin => 6-(Hydroxymethyl)-7,8-dihydropterin. 7,8-Dihydroneopterin <=> Glycolaldehyde + 6-(Hydroxymethyl)-7,8-dihydropterin (R03504, EC 4.1.2.25). Catalysed by 7,8-dihydroneopterin aldolase/epimerase/oxygenase: folB (SPSE_2296).
Step 8: 6-(Hydroxymethyl)-7,8-dihydropterin => 6-Hydroxymethyl-7,8-dihydropterin diphosphate. ATP + 6-(Hydroxymethyl)-7,8-dihydropterin <=> AMP + 6-Hydroxymethyl-7,8-dihydropterin diphosphate (R03503, EC 2.7.6.3). Catalysed by 2-amino-4-hydroxy-6-hydroxymethyldihydropteridine diphosphokinase: folK (SPSE_2295).
Step 9: From the product of step 7: 6-(Hydroxymethyl)-7,8-dihydropterin => Dihydropteroate. 6-(Hydroxymethyl)-7,8-dihydropterin + 4-Aminobenzoate <=> Dihydropteroate + H2O (R03066, EC 2.5.1.15). Catalysed by dihydropteroate synthase: folP (SPSE_2297).
Step 10: From the product of step 8: 6-Hydroxymethyl-7,8-dihydropterin diphosphate => Dihydropteroate. 6-Hydroxymethyl-7,8-dihydropterin diphosphate + 4-Aminobenzoate <=> Diphosphate + Dihydropteroate (R03067, EC 2.5.1.15). Catalysed by dihydropteroate synthase: folP.
Step 11: Dihydropteroate => Dihydrofolate. ATP + Dihydropteroate + L-Glutamate <=> ADP + Orthophosphate + Dihydrofolate (R02237, EC 6.3.2.12, 6.3.2.17). Catalysed by dihydrofolate synthase / folylpolyglutamate synthase: folC (SPSE_1140).
Step 12: Dihydrofolate <=> Tetrahydrofolate. Tetrahydrofolate + NAD+ <=> Dihydrofolate + NADH + H+ (R00936, EC 1.5.1.3). Catalysed by dihydrofolate reductase: folA (SPSE_1360). Alternatively: Tetrahydrofolate + NADP+ <=> Dihydrofolate + NADPH + H+ (R00939, EC 1.5.1.3). Catalysed by dihydrofolate reductase: folA.

## Reaction sequence 5
Step 1: UMP <=> UDP. ATP + UMP <=> ADP + UDP (R00158, EC 2.7.4.22). Catalysed by uridylate kinase: pyrH (SPSE_1524).
Step 2: UDP <=> UTP. ATP + UDP <=> ADP + UTP (R00156, EC 2.7.4.6). Catalysed by nucleoside-diphosphate kinase: ndk (SPSE_1326).
Step 3: UTP => CTP. ATP + UTP + Ammonia <=> ADP + Orthophosphate + CTP (R00571, EC 6.3.4.2). Catalysed by CTP synthase: pyrG (SPSE_0696). Alternatively: ATP + UTP + L-Glutamine + H2O <=> ADP + Orthophosphate + CTP + L-Glutamate (R00573, EC 6.3.4.2). Catalysed by CTP synthase: pyrG.
Step 4: CTP <=> CDP. ATP + CDP <=> ADP + CTP (R00570, EC 2.7.4.6). Catalysed by nucleoside-diphosphate kinase: ndk.

## Reaction sequence 6
Step 1: L-Valine <=> 3-Methyl-2-oxobutanoic acid. L-Valine + 2-Oxoglutarate <=> 3-Methyl-2-oxobutanoic acid + L-Glutamate (R01214, EC 2.6.1.42). Catalysed by branched-chain amino acid aminotransferase: ilvE (SPSE_2229).
Step 2: 3-Methyl-2-oxobutanoic acid => 2-Dehydropantoate. 5,10-Methylenetetrahydrofolate + 3-Methyl-2-oxobutanoic acid + H2O <=> Tetrahydrofolate + 2-Dehydropantoate (R01226, EC 2.1.2.11). Catalysed by 3-methyl-2-oxobutanoate hydroxymethyltransferase: panB (SPSE_2374).
Step 3: 2-Dehydropantoate => (R)-Pantoate. (R)-Pantoate + NADP+ <=> 2-Dehydropantoate + NADPH + H+ (R02472, EC 1.1.1.169). Catalysed by 2-dehydropantoate 2-reductase: SPSE_0212, SPSE_2210, panE (SPSE_2375).
Step 4: New starting compound: L-Aspartate => beta-Alanine. L-Aspartate <=> beta-Alanine + CO2 (R00489, EC 4.1.1.11). Catalysed by aspartate 1-decarboxylase: panD (SPSE_2372).
Step 5: (R)-Pantoate + beta-Alanine => Pantothenate. ATP + (R)-Pantoate + beta-Alanine <=> AMP + Diphosphate + Pantothenate (R02473, EC 6.3.2.1). Catalysed by pantoate--beta-alanine ligase: panC (SPSE_2373).

## Reaction sequence 7
Step 1: Pantothenate => D-4'-Phosphopantothenate. ATP + Pantothenate <=> ADP + D-4'-Phosphopantothenate (R03018, EC 2.7.1.33). Catalysed by type II pantothenate kinase: coaA (SPSE_0689).
Step 2: D-4'-Phosphopantothenate => (R)-4'-Phosphopantothenoyl-L-cysteine. CTP + D-4'-Phosphopantothenate + L-Cysteine <=> CMP + Diphosphate + (R)-4'-Phosphopantothenoyl-L-cysteine (R04231, EC 6.3.2.5). Catalysed by phosphopantothenoylcysteine decarboxylase / phosphopantothenate---cysteine ligase: coaBC (SPSE_1590).
Step 3: (R)-4'-Phosphopantothenoyl-L-cysteine => Pantetheine 4'-phosphate. (R)-4'-Phosphopantothenoyl-L-cysteine <=> Pantetheine 4'-phosphate + CO2 (R03269, EC 4.1.1.36). Catalysed by phosphopantothenoylcysteine decarboxylase / phosphopantothenate---cysteine ligase: coaBC.
Step 4: Pantetheine 4'-phosphate => Dephospho-CoA. ATP + Pantetheine 4'-phosphate <=> Diphosphate + Dephospho-CoA (R03035, EC 2.7.7.3). Catalysed by pantetheine-phosphate adenylyltransferase: coaD (SPSE_1665).
Step 5: Dephospho-CoA => CoA. ATP + Dephospho-CoA <=> ADP + CoA (R00130, EC 2.7.1.24). Catalysed by dephospho-CoA kinase: coaE (SPSE_1112).

## Reaction sequence 8
Step 1: Pimeloyl-[acyl-carrier protein] => 8-Amino-7-oxononanoate. Pimeloyl-[acyl-carrier protein] + L-Alanine <=> 8-Amino-7-oxononanoate + Acyl-carrier protein + CO2 (R10124, EC 2.3.1.47). Catalysed by 8-amino-7-oxononanoate synthase: bioF (SPSE_0125).
Step 2: New starting compound: Pimeloyl-CoA => 8-Amino-7-oxononanoate. Pimeloyl-CoA + L-Alanine <=> 8-Amino-7-oxononanoate + CoA + CO2 (R03210, EC 2.3.1.47). Catalysed by 8-amino-7-oxononanoate synthase: bioF.
Step 3: 8-Amino-7-oxononanoate => 7,8-Diaminononanoate. S-Adenosyl-L-methionine + 8-Amino-7-oxononanoate <=> S-Adenosyl-4-methylthio-2-oxobutanoate + 7,8-Diaminononanoate (R03231, EC 2.6.1.62). Catalysed by adenosylmethionine---8-amino-7-oxononanoate aminotransferase: bioA (SPSE_0124).
Step 4: 7,8-Diaminononanoate => Dethiobiotin. ATP + 7,8-Diaminononanoate + CO2 <=> ADP + Orthophosphate + Dethiobiotin (R03182, EC 6.3.3.3). Catalysed by dethiobiotin synthetase: bioD (SPSE_0123).
Step 5: Dethiobiotin => Biotin. Dethiobiotin + Sulfur donor + 2 S-Adenosyl-L-methionine + 2 e- + 2 H+ <=> Biotin + 2 L-Methionine + 2 5'-Deoxyadenosine (R01078, EC 2.8.1.6). Catalysed by biotin synthase: bioB (SPSE_2456).

## Reaction sequence 9
Step 1: GTP => (8S)-3',8-Cyclo-7,8-dihydroguanosine 5'-triphosphate. GTP + S-Adenosyl-L-methionine + Reduced acceptor <=> (8S)-3',8-Cyclo-7,8-dihydroguanosine 5'-triphosphate + 5'-Deoxyadenosine + L-Methionine + Acceptor (R09394, EC 4.1.99.22). Catalysed by GTP 3',8-cyclase: moaA (SPSE_0554).
Step 2: (8S)-3',8-Cyclo-7,8-dihydroguanosine 5'-triphosphate => Precursor Z. (8S)-3',8-Cyclo-7,8-dihydroguanosine 5'-triphosphate + H2O <=> Precursor Z + Diphosphate (R11372, EC 4.6.1.17). Catalysed by cyclic pyranopterin monophosphate synthase: moaC (SPSE_0548).
Step 3: Precursor Z => Molybdopterin. Precursor Z + 2 Thiocarboxy-[sulfur-carrier protein] <=> Molybdopterin + 2 Sulfur-carrier protein (R09395, EC 2.8.1.12). Catalysed by molybdopterin synthase catalytic subunit: moaE (SPSE_0551).
Step 4: Molybdopterin => Adenylated molybdopterin. ATP + Molybdopterin <=> Diphosphate + Adenylated molybdopterin (R09726, EC 2.7.7.75). Catalysed by molybdopterin adenylyltransferase: moaB (SPSE_0547).
Step 5: Adenylated molybdopterin => Molybdoenzyme molybdenum cofactor. Adenylated molybdopterin + Molybdate <=> Molybdoenzyme molybdenum cofactor + AMP + H2O (R09735, EC 2.10.1.1). Catalysed by molybdopterin molybdotransferase: moeA (SPSE_0549).

## Reaction sequence 10
Step 1: IMP => N6-(1,2-Dicarboxyethyl)-AMP. GTP + IMP + L-Aspartate <=> GDP + Orthophosphate + N6-(1,2-Dicarboxyethyl)-AMP (R01135, EC 6.3.4.4). Catalysed by adenylosuccinate synthase: purA (SPSE_0019).
Step 2: N6-(1,2-Dicarboxyethyl)-AMP => AMP. N6-(1,2-Dicarboxyethyl)-AMP <=> Fumarate + AMP (R01083, EC 4.3.2.2). Catalysed by adenylosuccinate lyase: purB (SPSE_0833).
Step 3: AMP => ADP. ATP + AMP <=> 2 ADP (R00127, EC 2.7.4.3). Catalysed by adenylate kinase: adk (SPSE_0593).
Step 4: ADP => ATP. ATP + NDP <=> ADP + Nucleoside triphosphate (R00331, EC 2.7.4.6). Catalysed by nucleoside-diphosphate kinase: ndk.

## Reaction sequence 11
Step 1: Tetrahydrofolate => 5,10-Methylenetetrahydrofolate. 5,10-Methylenetetrahydrofolate + Glycine + H2O <=> Tetrahydrofolate + L-Serine (R00945, EC 2.1.2.1). Catalysed by glycine hydroxymethyltransferase: glyA (SPSE_0713).
Step 2: 5,10-Methylenetetrahydrofolate <=> 5,10-Methenyltetrahydrofolate. 5,10-Methylenetetrahydrofolate + NADP+ <=> 5,10-Methenyltetrahydrofolate + NADPH (R01220, EC 1.5.1.5). Catalysed by methylenetetrahydrofolate dehydrogenase (NADP+) / methenyltetrahydrofolate cyclohydrolase: folD (SPSE_1731).
Step 3: 5,10-Methenyltetrahydrofolate <=> 10-Formyltetrahydrofolate. 5,10-Methenyltetrahydrofolate + H2O <=> 10-Formyltetrahydrofolate + H+ (R01655, EC 3.5.4.9). Catalysed by methylenetetrahydrofolate dehydrogenase (NADP+) / methenyltetrahydrofolate cyclohydrolase: folD.
Step 4: 10-Formyltetrahydrofolate => Tetrahydrofolate. Tetrahydrofolate + Formate + ATP <=> ADP + Orthophosphate + 10-Formyltetrahydrofolate (R00943, EC 6.3.4.3). Catalysed by formate--tetrahydrofolate ligase: fhs (SPSE_1061).

## Reaction sequence 12
Step 1: Octanoyl-[acp] => [Glycine cleavage system H]-N6-octanoyl-L-lysine. Octanoyl-[acp] + Glycine cleavage system H <=> [Glycine cleavage system H]-N6-octanoyl-L-lysine + Acyl-carrier protein (R12428, EC 2.3.1.181). Catalysed by lipoyl(octanoyl) transferase: SPSE_1265.
Step 2: [Glycine cleavage system H]-N6-octanoyl-L-lysine => Dihydrolipoylprotein. [Glycine cleavage system H]-N6-octanoyl-L-lysine + [Fe-S] cluster scaffold protein carrying a [4Fe-4S]2+ cluster + 2 S-Adenosyl-L-methionine + 2 Reduced [2Fe-2S] ferredoxin + 8 H+ <=> Dihydrolipoylprotein + [Fe-S] cluster scaffold protein + 2 Hydrogen sulfide + 4 Fe2+ + 2 L-Methionine + 2 5'-Deoxyadenosine + 2 Oxidized [2Fe-2S] ferredoxin (R12424, EC 2.8.1.8). Catalysed by lipoyl synthase: lipA (SPSE_1909).
Step 3: Dihydrolipoylprotein => Enzyme N6-(dihydrolipoyl)lysine. Dihydrolipoylprotein + Lipoyl-carrier protein E2 <=> Glycine cleavage system H + Enzyme N6-(dihydrolipoyl)lysine (R12432, EC 2.3.1.204). Catalysed by lipoyl-[GcvH]:protein N-lipoyltransferase: SPSE_2176.

## Reaction sequence 13
Step 1: L-Glutamate => L-Glutamyl-tRNA(Glu). tRNA(Glu) + L-Glutamate + ATP <=> L-Glutamyl-tRNA(Glu) + Diphosphate + AMP (R05578, EC 6.1.1.24). Catalysed by nondiscriminating glutamyl-tRNA synthetase: gltX (SPSE_2259).
Step 2: L-Glutamyl-tRNA(Glu) => (S)-4-Amino-5-oxopentanoate. Reaction R04109 (hemA), as in step 1 of reaction sequence 3.

The pathway described above: Biosynthesis of cofactors - Staphylococcus pseudintermedius ED99
KEGG pathway sdt01240
Class: Pathway map
